target_model_Cluster22_t1pks (kaist-sbml/gem): Glycerophospholipid Metabolism (part 1 of 2)
Organism: an organism or community that the file does not name
194 reactions and 18 genes.

- Phosphate + H+ + Myristoyl-ACP (n-C14:0ACP) → Tetradecanoyl-phosphate (n-C14:0) + acyl carrier protein in the cytoplasm. acyl-(acyl carrier protein):phosphate acyltransferase (C14:0), no gene assigned.
- Tetradecanoyl-phosphate (n-C14:0) + Glycerol 3-phosphate → Phosphate + H+ + 1-tetradecanoyl-sn-glycerol 3-phosphate in the cytoplasm. acyl-phosphate:glycerol-3-phosphate acyltransferase (C14:0), no gene assigned.
- 1-tetradecanoyl-sn-glycerol 3-phosphate + Myristoyl-ACP (n-C14:0ACP) → 1,2-ditetradecanoyl-sn-glycerol 3-phosphate + acyl carrier protein in the cytoplasm. 1-tetradecanoyl-sn-glycerol 3-phosphate O-acyltransferase (n-C14:0) (EC 2.3.1.51), encoded by SCO0920 or XNR_RS00425 or XNR_RS23565 or XNR_RS26180 or XNR_RS27655 or XNR_RS23565 or XNR_RS26180 or XNR_RS27655.
- CTP + H+ + 1,2-ditetradecanoyl-sn-glycerol 3-phosphate → Diphosphate + CDP-1,2-ditetradecanoylglycerol in the cytoplasm. CDP-diacylglycerol synthetase (n-C14:0) (EC 2.7.7.41), encoded by XNR_RS05940.
- Phosphatidylglycerol (ditetradecanoyl, n-C14:0) + CDP-1,2-ditetradecanoylglycerol → cardiolipin (tetratetradecanoyl, n-C14:0) + CMP + H+ in the cytoplasm. cardiolipin synthase II (n-C14:0), encoded by XNR_RS27050.
- 2 Phosphatidylglycerol (ditetradecanoyl, n-C14:0) ⇌ cardiolipin (tetratetradecanoyl, n-C14:0) + Glycerol in the cytoplasm. cardiolipin synthase (n-C14:0), encoded by XNR_RS23150.
- 2 Phosphatidylglycerol (didodecanoyl, n-C12:0) ⇌ cardiolipin (tetradodecanoyl, n-C12:0) + Glycerol in the cytoplasm. cardiolipin synthase (n-C12:0), encoded by XNR_RS23150.
- 2 Phosphatidylglycerol (ditetradec-7-enoyl, n-C14:1) ⇌ cardiolipin (tetratetradec-7-enoyl, n-C14:1) + Glycerol in the cytoplasm. cardiolipin synthase (n-C14:1), encoded by XNR_RS23150.
- 2 Phosphatidylglycerol (dipentadecanoyl, n-C15:0) ⇌ Glycerol + cardiolipin (tetrapentadecanoyl, n-C15:0) in the cytoplasm. cardiolipin synthase (n-C15:0), encoded by XNR_RS23150.
- 2 Phosphatidylglycerol (dihexadecanoyl, n-C16:0) ⇌ cardiolipin (tetrahexadecanoyl, n-C16:0) + Glycerol in the cytoplasm. cardiolipin synthase (n-C16:0), encoded by XNR_RS23150.
- 2 Phosphatidylglycerol (dihexadec-9-enoyl, n-C16:1) ⇌ Glycerol + cardiolipin (tetrahexadec-9-enoyl, n-C16:1) in the cytoplasm. cardiolipin synthase (n-C16:1), encoded by XNR_RS23150.
- 2 Phosphatidylglycerol (diheptadecanoyl, n-C17:0) ⇌ cardiolipin (tetraheptadecanoyl, n-C17:0) + Glycerol in the cytoplasm. cardiolipin synthase (n-C17:0), encoded by XNR_RS23150.
- 2 Phosphatidylglycerol (dioctadecanoyl, n-C18:0) ⇌ cardiolipin (tetraoctadecanoyl, n-C18:0) + Glycerol in the cytoplasm. cardiolipin synthase (n-C18:0), encoded by XNR_RS23150.
- 2 Phosphatidylglycerol (dioctadec-11-enoyl, n-C18:1) ⇌ cardiolipin (tetraoctadec-11-enoyl, n-C18:1) + Glycerol in the cytoplasm. cardiolipin synthase (n-C18:1), encoded by XNR_RS23150.
- 2 Phosphatidylglycerol (diante-isopentadecanoyl, ante-iso-C15:0) ⇌ cardiolipin (ante-isotetrapentadecanoyl, ante-iso-C15:0) + Glycerol in the cytoplasm. cardiolipin synthase (ante-iso-C15:0), encoded by XNR_RS23150.
- 2 Phosphatidylglycerol (diante-isoheptadecanoyl, ante-iso-C17:0) ⇌ cardiolipin (ante-isotetraheptadecanoyl, ante-iso-C17:0) + Glycerol in the cytoplasm. cardiolipin synthase (ante-iso-C17:0), encoded by XNR_RS23150.
- 2 Phosphatidylglycerol (diisotetradecanoyl, iso-C14:0) ⇌ Glycerol + cardiolipin (isotetratetradecanoyl, iso-C14:0) in the cytoplasm. cardiolipin synthase (iso-C14:0), encoded by XNR_RS23150.
- 2 Phosphatidylglycerol (diisopentadecanoyl, iso-C15:0) ⇌ Glycerol + cardiolipin (isotetrapentadecanoyl, iso-C15:0) in the cytoplasm. cardiolipin synthase (iso-C15:0), encoded by XNR_RS23150.
- 2 Phosphatidylglycerol (diisohexadecanoyl, iso-C16:0) ⇌ Glycerol + cardiolipin (isotetrahexadecanoyl, iso-C16:0) in the cytoplasm. cardiolipin synthase (iso-C16:0), encoded by XNR_RS23150.
- 2 Phosphatidylglycerol (diisoheptadecanoyl, iso-C17:0) ⇌ cardiolipin (isotetraheptadecanoyl, iso-C17:0) + Glycerol in the cytoplasm. cardiolipin synthase (iso-C17:0), encoded by XNR_RS23150.
- 2 Phosphatidylglycerol (diisooctadecanoyl, iso-C18:0) ⇌ Glycerol + cardiolipin (isotetraoctadecanoyl, iso-C18:0) in the cytoplasm. cardiolipin synthase (iso-C18:0), encoded by XNR_RS23150.
- Glycerol 3-phosphate + CDP-1,2-ditetradecanoylglycerol → CMP + H+ + Phosphatidylglycerophosphate (ditetradecanoyl, n-C14:0) in the cytoplasm. Phosphatidylglycerol synthase (n-C14:0), encoded by XNR_RS05505.
- myo-Inositol + CDP-1,2-ditetradecanoylglycerol → H+ + phosphatidylinositol (ditetradecanoyl, n-C14:0) + CMP in the cytoplasm. Phosphatidylinositol synthase (n-C14:0), encoded by XNR_RS26400.
- CDP-1,2-ditetradecanoylglycerol + L-Serine → CMP + phosphatidylserine (ditetradecanoyl, n-C14:0) + H+ in the cytoplasm. Phosphatidylserine syntase (n-C14:0), encoded by XNR_RS17560 or XNR_RS02275.
- phosphatidylserine (ditetradecanoyl, n-C14:0) + H+ → CO2 + phosphatidylethanolamine (ditetradecanoyl, n-C14:0) in the cytoplasm. Phosphatidylserine decarboxylase (n-C14:0), encoded by XNR_RS02270.
- 1,2-ditetradecanoyl-sn-glycerol 3-phosphate + H2O → 1,2-Diacyl-sn-glycerol (ditetradecanoyl, n-C14:0) + Phosphate in the cytoplasm. Phosphatidate phosphatase (n-C14:0), no gene assigned.
- 1,2-Diacyl-sn-glycerol (ditetradecanoyl, n-C14:0) + Myristoyl-ACP (n-C14:0ACP) → acyl carrier protein + Triacylglycerol (tritetradecanoyl, n-C14:0) in the cytoplasm. Triacylglycerol synthase (n-C14:0), no gene assigned.
- H2O + Tetradecanoyl-phosphate (n-C14:0) → Phosphate + 2 H+ + tetradecanoate (n-C14:0) in the cytoplasm. acylphosphatase (C14:0), encoded by XNR_RS06110.
- Phosphate + H+ + Pentadecanoyl-ACP (n-C15:0ACP) → Pentadecanoyl-phosphate (n-C15:0) + acyl carrier protein in the cytoplasm. acyl-(acyl carrier protein):phosphate acyltransferase (C15:0), no gene assigned.
- Pentadecanoyl-phosphate (n-C15:0) + Glycerol 3-phosphate → Phosphate + 1-pentadecanoyl-sn-glycerol 3-phosphate + H+ in the cytoplasm. acyl-phosphate:glycerol-3-phosphate acyltransferase (C15:0), no gene assigned.
- Pentadecanoyl-ACP (n-C15:0ACP) + 1-pentadecanoyl-sn-glycerol 3-phosphate → acyl carrier protein + 1,2-dipentadecanoyl-sn-glycerol 3-phosphate in the cytoplasm. 1-pentadecanoyl-sn-glycerol 3-phosphate O-acyltransferase (n-C15:0), encoded by SCO0920 or XNR_RS00425 or XNR_RS23565 or XNR_RS26180 or XNR_RS27655 or XNR_RS23565 or XNR_RS26180 or XNR_RS27655.
- CTP + H+ + 1,2-dipentadecanoyl-sn-glycerol 3-phosphate → CDP-1,2-dipentadecanoylglycerol + Diphosphate in the cytoplasm. CDP-diacylglycerol synthetase (n-C15:0), encoded by XNR_RS05940.
- Phosphatidylglycerol (dipentadecanoyl, n-C15:0) + CDP-1,2-dipentadecanoylglycerol → CMP + cardiolipin (tetrapentadecanoyl, n-C15:0) + H+ in the cytoplasm. cardiolipin synthase II (n-C15:0), encoded by XNR_RS27050.
- Glycerol 3-phosphate + CDP-1,2-dipentadecanoylglycerol → CMP + Phosphatidylglycerophosphate (dipentadecanoyl, n-C15:0) + H+ in the cytoplasm. Phosphatidylglycerol synthase (n-C15:0), encoded by XNR_RS05505.
- myo-Inositol + CDP-1,2-dipentadecanoylglycerol → CMP + H+ + phosphatidylinositol (dipentadecanoyl, n-C15:0) in the cytoplasm. Phosphatidylinositol synthase (n-C15:0), encoded by XNR_RS26400.
- CDP-1,2-dipentadecanoylglycerol + L-Serine → phosphatidylserine (dipentadecanoyl, n-C15:0) + CMP + H+ in the cytoplasm. Phosphatidylserine syntase (n-C15:0), encoded by XNR_RS17560 or XNR_RS02275.
- H+ + phosphatidylserine (dipentadecanoyl, n-C15:0) → phosphatidylethanolamine (dipentadecanoyl, n-C15:0) + CO2 in the cytoplasm. Phosphatidylserine decarboxylase (n-C15:0), encoded by XNR_RS02270.
- H2O + 1,2-dipentadecanoyl-sn-glycerol 3-phosphate → Phosphate + 1,2-Diacyl-sn-glycerol (dipentadecanoyl, n-C15:0) in the cytoplasm. Phosphatidate phosphatase (n-C15:0), no gene assigned.
- Pentadecanoyl-ACP (n-C15:0ACP) + 1,2-Diacyl-sn-glycerol (dipentadecanoyl, n-C15:0) → acyl carrier protein + Triacylglycerol (tripentadecanoyl, n-C15:0) in the cytoplasm. Triacylglycerol synthase (n-C15:0), no gene assigned.
- Pentadecanoyl-phosphate (n-C15:0) + H2O → Phosphate + 2 H+ + Pentadecanoate (n-C15:0) in the cytoplasm. acylphosphatase (C15:0), encoded by XNR_RS06110.
- Phosphate + H+ + Palmitoyl-ACP (n-C16:0ACP) → acyl carrier protein + Hexadecanoyl-phosphate (n-C16:0) in the cytoplasm. acyl-(acyl carrier protein):phosphate acyltransferase (C16:0), no gene assigned.
- Hexadecanoyl-phosphate (n-C16:0) + Glycerol 3-phosphate → Phosphate + H+ + 1-hexadecanoyl-sn-glycerol 3-phosphate in the cytoplasm. acyl-phosphate:glycerol-3-phosphate acyltransferase (C16:0), no gene assigned.
- 1-hexadecanoyl-sn-glycerol 3-phosphate + Palmitoyl-ACP (n-C16:0ACP) → 1,2-dihexadecanoyl-sn-glycerol 3-phosphate + acyl carrier protein in the cytoplasm. 1-hexadecanoyl-sn-glycerol 3-phosphate O-acyltransferase (n-C16:0) (EC 2.3.1.51), encoded by SCO0920 or XNR_RS00425 or XNR_RS23565 or XNR_RS26180 or XNR_RS27655 or XNR_RS23565 or XNR_RS26180 or XNR_RS27655.
- H+ + 1,2-dihexadecanoyl-sn-glycerol 3-phosphate + CTP → Diphosphate + CDP-1,2-dihexadecanoylglycerol in the cytoplasm. CDP-diacylglycerol synthetase (n-C16:0) (EC 2.7.7.41), encoded by XNR_RS05940.
- Phosphatidylglycerol (dihexadecanoyl, n-C16:0) + CDP-1,2-dihexadecanoylglycerol → cardiolipin (tetrahexadecanoyl, n-C16:0) + CMP + H+ in the cytoplasm. cardiolipin synthase II (n-C16:0), encoded by XNR_RS27050.
- Glycerol 3-phosphate + CDP-1,2-dihexadecanoylglycerol → CMP + H+ + Phosphatidylglycerophosphate (dihexadecanoyl, n-C16:0) in the cytoplasm. Phosphatidylglycerol synthase (n-C16:0) (EC 2.7.8.5), encoded by XNR_RS05505.
- myo-Inositol + CDP-1,2-dihexadecanoylglycerol → CMP + H+ + phosphatidylinositol (dihexadecanoyl, n-C16:0) in the cytoplasm. Phosphatidylinositol synthase (n-C16:0), encoded by XNR_RS26400.
- CDP-1,2-dihexadecanoylglycerol + L-Serine → CMP + phosphatidylserine (dihexadecanoyl, n-C16:0) + H+ in the cytoplasm. Phosphatidylserine syntase (n-C16:0) (EC 2.7.8.8), encoded by XNR_RS17560 or XNR_RS02275.
- H+ + phosphatidylserine (dihexadecanoyl, n-C16:0) → phosphatidylethanolamine (dihexadecanoyl, n-C16:0) + CO2 in the cytoplasm. Phosphatidylserine decarboxylase (n-C16:0) (EC 4.1.1.65), encoded by XNR_RS02270.
- 1,2-dihexadecanoyl-sn-glycerol 3-phosphate + H2O → Phosphate + 1,2-Diacyl-sn-glycerol (dihexadecanoyl, n-C16:0) in the cytoplasm. Phosphatidate phosphatase (n-C16:0) (EC 3.1.3.4), no gene assigned.
- 1,2-Diacyl-sn-glycerol (dihexadecanoyl, n-C16:0) + Palmitoyl-ACP (n-C16:0ACP) → Triacylglycerol (trihexadecanoyl, n-C16:0) + acyl carrier protein in the cytoplasm. Triacylglycerol synthase (n-C16:0), no gene assigned.
- H2O + Hexadecanoyl-phosphate (n-C16:0) → Phosphate + 2 H+ + Hexadecanoate (n-C16:0) in the cytoplasm. acylphosphatase (C16:0), encoded by XNR_RS06110.
- cis-hexadec-9-enoyl-[acyl-carrier protein] (n-C16:1) + H+ + Phosphate → acyl carrier protein + Hexadecanoyl-phosphate (n-C16:1) in the cytoplasm. acyl-(acyl carrier protein):phosphate acyltransferase (C16:1), no gene assigned.
- Hexadecanoyl-phosphate (n-C16:1) + Glycerol 3-phosphate → Phosphate + 1-hexadec-9-enoyl-sn-glycerol 3-phosphate + H+ in the cytoplasm. acyl-phosphate:glycerol-3-phosphate acyltransferase (C16:1), no gene assigned.
- cis-hexadec-9-enoyl-[acyl-carrier protein] (n-C16:1) + 1-hexadec-9-enoyl-sn-glycerol 3-phosphate → 1,2-dihexadec-9-enoyl-sn-glycerol 3-phosphate + acyl carrier protein in the cytoplasm. 1-hexadec-7-enoyl-sn-glycerol 3-phosphate O-acyltransferase (n-C16:1) (EC 2.3.1.51), encoded by SCO0920 or XNR_RS00425 or XNR_RS23565 or XNR_RS26180 or XNR_RS27655 or XNR_RS23565 or XNR_RS26180 or XNR_RS27655.
- H+ + 1,2-dihexadec-9-enoyl-sn-glycerol 3-phosphate + CTP → Diphosphate + CDP-1,2-dihexadec-9-enoylglycerol in the cytoplasm. CDP-diacylglycerol synthetase (n-C16:1) (EC 2.7.7.41), encoded by XNR_RS05940.
- Phosphatidylglycerol (dihexadec-9-enoyl, n-C16:1) + CDP-1,2-dihexadec-9-enoylglycerol → cardiolipin (tetrahexadec-9-enoyl, n-C16:1) + H+ + CMP in the cytoplasm. cardiolipin synthase II (n-C16:1), encoded by XNR_RS27050.
- Glycerol 3-phosphate + CDP-1,2-dihexadec-9-enoylglycerol → CMP + Phosphatidylglycerophosphate (dihexadec-9-enoyl, n-C16:1) + H+ in the cytoplasm. Phosphatidylglycerol synthase (n-C16:1) (EC 2.7.8.5), encoded by XNR_RS05505.
- myo-Inositol + CDP-1,2-dihexadec-9-enoylglycerol → H+ + phosphatidylinositol (dihexadec-9enoyl, n-C16:1) + CMP in the cytoplasm. Phosphatidylinositol synthase (n-C16:1), encoded by XNR_RS26400.
- CDP-1,2-dihexadec-9-enoylglycerol + L-Serine → CMP + H+ + phosphatidylserine (dihexadec-9-enoyl, n-C16:1) in the cytoplasm. Phosphatidylserine syntase (n-C16:1) (EC 2.7.8.8), encoded by XNR_RS17560 or XNR_RS02275.
- phosphatidylserine (dihexadec-9-enoyl, n-C16:1) + H+ → CO2 + phosphatidylethanolamine (dihexadec-9enoyl, n-C16:1) in the cytoplasm. Phosphatidylserine decarboxylase (n-C16:1) (EC 4.1.1.65), encoded by XNR_RS02270.
- H2O + 1,2-dihexadec-9-enoyl-sn-glycerol 3-phosphate → 1,2-Diacyl-sn-glycerol (dihexadec-9-enoyl, n-C16:1) + Phosphate in the cytoplasm. Phosphatidate phosphatase (n-C16:1), no gene assigned.
- 1,2-Diacyl-sn-glycerol (dihexadec-9-enoyl, n-C16:1) + cis-hexadec-9-enoyl-[acyl-carrier protein] (n-C16:1) → Triacylglycerol (trihexadec-9-enoyl, n-C16:1) + acyl carrier protein in the cytoplasm. Triacylglycerol synthase (n-C16:1), no gene assigned.
- Hexadecanoyl-phosphate (n-C16:1) + H2O → 2 H+ + Hexadecenoate (n-C16:1) + Phosphate in the cytoplasm. acylphosphatase (C16:1), encoded by XNR_RS06110.
- Ante-isopentadecanoyl-ACP (ante-iso-C15:0ACP) + H+ + Phosphate → acyl carrier protein + Ante-isopentadecanoyl-phosphate (ante-iso-C15:0) in the cytoplasm. acyl-(acyl carrier protein):phosphate acyltransferase (ante-iso-C15:0), no gene assigned.
- Glycerol 3-phosphate + Ante-isopentadecanoyl-phosphate (ante-iso-C15:0) → 1-ante-isopentadecanoyl-sn-glycerol 3-phosphate + Phosphate + H+ in the cytoplasm. acyl-phosphate:glycerol-3-phosphate acyltransferase (ante-iso-C15:0), no gene assigned.
- 1-ante-isopentadecanoyl-sn-glycerol 3-phosphate + Ante-isopentadecanoyl-ACP (ante-iso-C15:0ACP) → 1,2-diante-isopentadecanoyl-sn-glycerol 3-phosphate + acyl carrier protein in the cytoplasm. 1-pentadecanoyl-sn-glycerol 3-phosphate O-acyltransferase (ante-iso-C15:0), encoded by SCO0920 or XNR_RS00425 or XNR_RS23565 or XNR_RS26180 or XNR_RS27655 or XNR_RS23565 or XNR_RS26180 or XNR_RS27655.
- 1,2-diante-isopentadecanoyl-sn-glycerol 3-phosphate + H+ + CTP → Diphosphate + CDP-1,2-diante-isopentadecanoylglycerol in the cytoplasm. CDP-diacylglycerol synthetase (ante-iso-C15:0), encoded by XNR_RS05940.
- Phosphatidylglycerol (diante-isopentadecanoyl, ante-iso-C15:0) + CDP-1,2-diante-isopentadecanoylglycerol → CMP + H+ + cardiolipin (ante-isotetrapentadecanoyl, ante-iso-C15:0) in the cytoplasm. cardiolipin synthase II (ante-iso-C15:0), encoded by XNR_RS27050.
- CDP-1,2-diante-isopentadecanoylglycerol + Glycerol 3-phosphate → Phosphatidylglycerophosphate (diante-isopentadecanoyl, ante-iso-C15:0) + CMP + H+ in the cytoplasm. Phosphatidylglycerol synthase (ante-iso-C15:0), encoded by XNR_RS05505.
- CDP-1,2-diante-isopentadecanoylglycerol + myo-Inositol → CMP + phosphatidylinositol (diante-isopentadecanoyl, ante-iso-C15:0) + H+ in the cytoplasm. Phosphatidylinositol synthase (ante-iso-C15:0), encoded by XNR_RS26400.
- CDP-1,2-diante-isopentadecanoylglycerol + L-Serine → CMP + phosphatidylserine (diante-isopentadecanoyl, ante-iso-C15:0) + H+ in the cytoplasm. Phosphatidylserine syntase (ante-iso-C15:0), encoded by XNR_RS17560 or XNR_RS02275.
- phosphatidylserine (diante-isopentadecanoyl, ante-iso-C15:0) + H+ → CO2 + phosphatidylethanolamine (diante-isopentadecanoyl, ante-iso-C15:0) in the cytoplasm. Phosphatidylserine decarboxylase (ante-iso-C15:0), encoded by XNR_RS02270.
- 1,2-diante-isopentadecanoyl-sn-glycerol 3-phosphate + H2O → 1,2-Diacyl-sn-glycerol (diante-isopentadecanoyl, ante-iso-C15:0) + Phosphate in the cytoplasm. Phosphatidate phosphatase (ante-iso-C15:0), no gene assigned.
- Ante-isopentadecanoyl-ACP (ante-iso-C15:0ACP) + 1,2-Diacyl-sn-glycerol (diante-isopentadecanoyl, ante-iso-C15:0) → Triacylglycerol (triante-isopentadecanoyl, ante-iso-C15:0) + acyl carrier protein in the cytoplasm. Triacylglycerol synthase (ante-iso-C15:0), no gene assigned.
- H2O + Ante-isopentadecanoyl-phosphate (ante-iso-C15:0) → Ante-isopentadecanoate (ante-iso-C15:0) + 2 H+ + Phosphate in the cytoplasm. acylphosphatase (ante-iso-C15:0), encoded by XNR_RS06110.
- Ante-isoheptadecanoyl-ACP (ante-iso-C17:0ACP) + Phosphate + H+ → acyl carrier protein + Ante-isoheptadecanoyl-phosphate (ante-iso-C17:0) in the cytoplasm. acyl-(acyl carrier protein):phosphate acyltransferase (ante-iso-C17:0), no gene assigned.
- Ante-isoheptadecanoyl-phosphate (ante-iso-C17:0) + Glycerol 3-phosphate → Phosphate + H+ + 1-ante-isoheptadecanoyl-sn-glycerol 3-phosphate in the cytoplasm. acyl-phosphate:glycerol-3-phosphate acyltransferase (ante-iso-C17:0), no gene assigned.
- 1-ante-isoheptadecanoyl-sn-glycerol 3-phosphate + Ante-isoheptadecanoyl-ACP (ante-iso-C17:0ACP) → acyl carrier protein + 1,2-diante-isoheptadecanoyl-sn-glycerol 3-phosphate in the cytoplasm. 1-heptadecanoyl-sn-glycerol 3-phosphate O-acyltransferase (ante-iso-C17:0), encoded by SCO0920 or XNR_RS00425 or XNR_RS23565 or XNR_RS26180 or XNR_RS27655 or XNR_RS23565 or XNR_RS26180 or XNR_RS27655.
- CTP + H+ + 1,2-diante-isoheptadecanoyl-sn-glycerol 3-phosphate → CDP-1,2-diante-isoheptadecanoylglycerol + Diphosphate in the cytoplasm. CDP-diacylglycerol synthetase (ante-iso-C17:0), encoded by XNR_RS05940.
- Phosphatidylglycerol (diante-isoheptadecanoyl, ante-iso-C17:0) + CDP-1,2-diante-isoheptadecanoylglycerol → cardiolipin (ante-isotetraheptadecanoyl, ante-iso-C17:0) + H+ + CMP in the cytoplasm. cardiolipin synthase II (ante-iso-C17:0), encoded by XNR_RS27050.
- Glycerol 3-phosphate + CDP-1,2-diante-isoheptadecanoylglycerol → CMP + Phosphatidylglycerophosphate (diante-isoheptadecanoyl, ante-iso-C17:0) + H+ in the cytoplasm. Phosphatidylglycerol synthase (ante-iso-C17:0), encoded by XNR_RS05505.
- CDP-1,2-diante-isoheptadecanoylglycerol + myo-Inositol → H+ + phosphatidylinositol (diante-isoheptadecanoyl, ante-iso-C17:0) + CMP in the cytoplasm. Phosphatidylinositol synthase (ante-iso-C17:0), encoded by XNR_RS26400.
- CDP-1,2-diante-isoheptadecanoylglycerol + L-Serine → phosphatidylserine (diante-isoheptadecanoyl, ante-iso-C17:0) + CMP + H+ in the cytoplasm. Phosphatidylserine syntase (ante-iso-C17:0), encoded by XNR_RS17560 or XNR_RS02275.
- phosphatidylserine (diante-isoheptadecanoyl, ante-iso-C17:0) + H+ → CO2 + phosphatidylethanolamine (diante-isoheptadecanoyl, ante-iso-C17:0) in the cytoplasm. Phosphatidylserine decarboxylase (ante-iso-C17:0), encoded by XNR_RS02270.
- H2O + 1,2-diante-isoheptadecanoyl-sn-glycerol 3-phosphate → 1,2-Diacyl-sn-glycerol (diante-isoheptadecanoyl, ante-iso-C17:0) + Phosphate in the cytoplasm. Phosphatidate phosphatase (ante-iso-C17:0), no gene assigned.
- Ante-isoheptadecanoyl-ACP (ante-iso-C17:0ACP) + 1,2-Diacyl-sn-glycerol (diante-isoheptadecanoyl, ante-iso-C17:0) → acyl carrier protein + Triacylglycerol (triante-isoheptadecanoyl, ante-iso-C17:0) in the cytoplasm. Triacylglycerol synthase (ante-iso-C17:0), no gene assigned.
- Ante-isoheptadecanoyl-phosphate (ante-iso-C17:0) + H2O → Phosphate + 2 H+ + Ante-isoheptadecanoate (ante-iso-C17:0) in the cytoplasm. acylphosphatase (ante-iso-C17:0), encoded by XNR_RS06110.
- Phosphate + H+ + Isomyristoyl-ACP (iso-C14:0ACP) → Isotetradecanoyl-phosphate (iso-C14:0) + acyl carrier protein in the cytoplasm. acyl-(acyl carrier protein):phosphate acyltransferase (iso-C14:0), no gene assigned.
- Isotetradecanoyl-phosphate (iso-C14:0) + Glycerol 3-phosphate → Phosphate + H+ + 1-isotetradecanoyl-sn-glycerol 3-phosphate in the cytoplasm. acyl-phosphate:glycerol-3-phosphate acyltransferase (iso-C14:0), no gene assigned.
- 1-isotetradecanoyl-sn-glycerol 3-phosphate + Isomyristoyl-ACP (iso-C14:0ACP) → 1,2-diisotetradecanoyl-sn-glycerol 3-phosphate + acyl carrier protein in the cytoplasm. 1-tetradecanoyl-sn-glycerol 3-phosphate O-acyltransferase (iso-C14:0), encoded by SCO0920 or XNR_RS00425 or XNR_RS23565 or XNR_RS26180 or XNR_RS27655 or XNR_RS23565 or XNR_RS26180 or XNR_RS27655.
- CTP + H+ + 1,2-diisotetradecanoyl-sn-glycerol 3-phosphate → CDP-1,2-diisotetradecanoylglycerol + Diphosphate in the cytoplasm. CDP-diacylglycerol synthetase (iso-C14:0), encoded by XNR_RS05940.
- Phosphatidylglycerol (diisotetradecanoyl, iso-C14:0) + CDP-1,2-diisotetradecanoylglycerol → cardiolipin (isotetratetradecanoyl, iso-C14:0) + H+ + CMP in the cytoplasm. cardiolipin synthase II (iso-C14:0), encoded by XNR_RS27050.
- Glycerol 3-phosphate + CDP-1,2-diisotetradecanoylglycerol → CMP + Phosphatidylglycerophosphate (diisotetradecanoyl, iso-C14:0) + H+ in the cytoplasm. Phosphatidylglycerol synthase (iso-C14:0), encoded by XNR_RS05505.
- myo-Inositol + CDP-1,2-diisotetradecanoylglycerol → phosphatidylinositol (diisotetradecanoyl, iso-C14:0) + H+ + CMP in the cytoplasm. Phosphatidylinositol synthase (iso-C14:0), encoded by XNR_RS26400.
- L-Serine + CDP-1,2-diisotetradecanoylglycerol → CMP + phosphatidylserine (diisotetradecanoyl, iso-C14:0) + H+ in the cytoplasm. Phosphatidylserine syntase (iso-C14:0), encoded by XNR_RS17560 or XNR_RS02275.
- phosphatidylserine (diisotetradecanoyl, iso-C14:0) + H+ → CO2 + phosphatidylethanolamine (diisotetradecanoyl, iso-C14:0) in the cytoplasm. Phosphatidylserine decarboxylase (iso-C14:0), encoded by XNR_RS02270.